coenzyme A biosynthesis II (eukaryotic) in Hyphomicrobium nitrativorans
Subsystem of Hyphomicrobium-nitrativorans (paromita98/RECONSTRUCTION-OF-GENOME-SCALE-METABOLIC-MODEL), a genome-scale metabolic model of Hyphomicrobium nitrativorans. It holds 3 reactions and 2 genes.

- H+ + (R)-4'-Phosphopantothenoyl-L-cysteine -> CO2 + Phosphopantetheine in the cytosol. N-[(R)-4'-Phosphopantothenoyl]-L-cysteine carboxy-lyase (EC 4.1.1.36), encoded by NC_022997_1_677469_678743.
- ATP + Phosphopantetheine <-> Dephospho-CoA + PPi in the cytosol. ATP:pantetheine-4'-phosphate adenylyltransferase (EC 2.7.7.3), no gene assigned.
- ATP + Dephospho-CoA -> H+ + ADP + CoA in the cytosol. ATP:dephospho-CoA 3'-phosphotransferase (EC 2.7.1.24), encoded by NC_022997_1_407543_406959.

Genes: NC_022997_1_407543_406959, NC_022997_1_677469_678743